batch_ecHMR2 (SysBioChalmers/EnzymeConstrained_humanModels): Transport, mitochondrial (part 1 of 2)
Organism: Homo sapiens
501 reactions and 88 genes.

reaction | equation | compartment | EC | gene rule | PMID
HMR_0027 | activation-ppara [cytosol] => activation-ppara [mitochondria] | several | - | ALAS1 or CPT1A or ACADM or HMGCS2 or ACSL1 or CPT2 | -
Cholate Coenzyme A Ligase | cholate [mitochondria] => cholate [cytosol] | several | - | SLC27A5 or SLC27A2 | -
HMR 1744 | 5beta-cholestan-3alpha,7alpha,12alpha,24(S)-tetrol [cytosol] => 5beta-cholestan-3alpha,7alpha,12alpha,24(S)-tetrol [mitochondria] | several | - | - | -
HMR 1745 | 5beta-cholestan-3alpha,7alpha,24(S)-triol [cytosol] => 5beta-cholestan-3alpha,7alpha,24(S)-triol [mitochondria] | several | - | - | -
HMR 1752 | tetraHCA [mitochondria] => tetraHCA [cytosol] | several | - | - | -
HMR 1753 | 3,7,24THCA [mitochondria] => 3,7,24THCA [cytosol] | several | - | - | -
HMR_1774 | 5beta-cholestane-3alpha,7alpha,26-triol [cytosol] => 5beta-cholestane-3alpha,7alpha,26-triol [mitochondria] | several | - | - | -
HMR_8428 | creatine [cytosol] => creatine [mitochondria] | several | - | - | -
HMR_8430 | creatine-phosphate [mitochondria] => creatine-phosphate [cytosol] | several | - | - | -
HMR_8070 | (S)-3-sulfolactate [mitochondria] => (S)-3-sulfolactate [cytosol] | several | - | - | -
HMR_9015 | SAM [cytosol] => SAM [mitochondria] | several | - | - | -
HMR 9019 | CDP [cytosol] => CDP [mitochondria] | several | - | - | -
HMR_9020 | FAD [cytosol] => FAD [mitochondria] | several | - | - | -
HMR_0578 | acyl-CoA-CL pool [cytosol] => acyl-CoA-CL pool [mitochondria] | several | - | - | -
HMR_1267 | 10,11-dihydro-LTB4-CoA [cytosol] => 10,11-dihydro-LTB4-CoA [mitochondria] | several | - | - | -
HMR_1930 | isocaproic-aldehyde [mitochondria] => isocaproic-aldehyde [cytosol] | several | - | - | -
HMR_1994 | 11-deoxycortisol [cytosol] => 11-deoxycortisol [mitochondria] | several | - | - | -
HMR_2008 | 11-deoxycorticosterone [cytosol] => 11-deoxycorticosterone [mitochondria] | several | - | - | -
HMR_2012 | aldosterone [mitochondria] => aldosterone [cytosol] | several | - | - | -
HMR_3946 | H2O2 [cytosol] => H2O2 [mitochondria] | several | - | - | -
HMR_3954 | aminoacetone [mitochondria] => aminoacetone [cytosol] | several | - | - | -
HMR_4754 | protoporphyrinogen IX [cytosol] => protoporphyrinogen IX [mitochondria] | several | - | ABCB6 | -
HMR_4843 | GDP [cytosol] + GTP [mitochondria] => GDP [mitochondria] + GTP [cytosol] | several | - | ALDH3A1 or ALDH3B2 or ALDH1A3 | -
HMR_4850 | dUMP [mitochondria] => dUMP [cytosol] | several | - | - | -
HMR_4874 | NH3 [cytosol] => NH3 [mitochondria] | several | - | - | -
HMR_4888 | H2O [cytosol] => H2O [mitochondria] | several | - | AQP8 | -
HMR_4898 | O2 [cytosol] => O2 [mitochondria] | several | - | - | -
HMR_4905 | ATP [cytosol] + Pi [mitochondria] => ATP [mitochondria] + Pi [cytosol] | several | - | - | -
HMR_4914 | CoA [cytosol] => CoA [mitochondria] | several | - | SLC25A16 | -
HMR_4922 | CO2 [cytosol] => CO2 [mitochondria] | several | - | - | -
HMR_4979 | thymine [cytosol] => thymine [mitochondria] | several | - | - | -
HMR_4997 | deoxyguanosine [cytosol] => deoxyguanosine [mitochondria] | several | - | SLC29A1 or SLC29A2 | -
HMR_4998 | dGMP [mitochondria] => dGMP [cytosol] | several | - | - | -
HMR_5006 | folate [cytosol] => folate [mitochondria] | several | - | - | -
HMR_5014 | dihydrothymine [mitochondria] => dihydrothymine [cytosol] | several | - | - | -
HMR_5022 | NH4+ [cytosol] => NH4+ [mitochondria] | several | - | RHAG or RHBG or RHCG | -
HMR_5036 | guanosine [mitochondria] => guanosine [cytosol] | several | - | SLC29A1 | -
HMR_5043 | H+ [cytosol] + Pi [cytosol] => H+ [mitochondria] + Pi [mitochondria] | several | - | SLC25A3 | -
HMR_5096 | asparagine [cytosol] => asparagine [mitochondria] | several | - | - | -
HMR_5107 | H+ [cytosol] + isoleucine [cytosol] => H+ [mitochondria] + isoleucine [mitochondria] | several | - | - | -
HMR_5112 | methionine [cytosol] => methionine [mitochondria] | several | - | - | -
HMR_5113 | alanine [cytosol] => alanine [mitochondria] | several | - | TP250 | -
HMR_5114 | serine [cytosol] => serine [mitochondria] | several | - | - | -
HMR_5117 | threonine [cytosol] => threonine [mitochondria] | several | - | - | -
HMR_5118 | H+ [cytosol] + valine [cytosol] => H+ [mitochondria] + valine [mitochondria] | several | - | - | -
HMR_5121 | cysteine [cytosol] => cysteine [mitochondria] | several | - | - | -
HMR_5222 | mitoApo-[ACP] [cytosol] => mitoApo-[ACP] [mitochondria] | several | - | - | -
HMR_5223 | mitothioredoxin [cytosol] => mitothioredoxin [mitochondria] | several | - | - | -
HMR_5225 | STAR [mitochondria] => STAR [cytosol] | several | - | - | -
HMR_5420 | Fe2+ [cytosol] => Fe2+ [mitochondria] | several | - | SLC25A37 or SLC25A28 | -
HMR_6328 | ADP [cytosol] + ATP [mitochondria] => ADP [mitochondria] + ATP [cytosol] | several | - | SLC25A5 or SLC25A4 or SLC25A6 | -
HMR_6338 | ATP [mitochondria] + dATP [cytosol] => ATP [cytosol] + dATP [mitochondria] | several | - | SLC25A19 | -
HMR_6339 | ATP [mitochondria] + dGTP [cytosol] => ATP [cytosol] + dGTP [mitochondria] | several | - | SLC25A19 | -
HMR_6340 | ATP [mitochondria] + dUTP [cytosol] => ATP [cytosol] + dUTP [mitochondria] | several | - | SLC25A19 | -
HMR_6341 | ADP [mitochondria] + dATP [cytosol] => ADP [cytosol] + dATP [mitochondria] | several | - | SLC25A19 | -
HMR_6342 | ADP [mitochondria] + dGTP [cytosol] => ADP [cytosol] + dGTP [mitochondria] | several | - | SLC25A19 | -
HMR_6343 | ADP [mitochondria] + dUTP [cytosol] => ADP [cytosol] + dUTP [mitochondria] | several | - | SLC25A19 | -
HMR_6389 | Pi [mitochondria] + sn-glycerol-3-phosphate [cytosol] => Pi [cytosol] + sn-glycerol-3-phosphate [mitochondria] | several | - | SLC37A1 | -
HMR_6431 | 13-carboxy-alpha-tocotrienol [cytosol] => 13-carboxy-alpha-tocotrienol [mitochondria] | several | - | - | -
HMR_6446 | 13-carboxy-gamma-tocotrienol [cytosol] => 13-carboxy-gamma-tocotrienol [mitochondria] | several | - | - | -
HMR_6454 | gamma-carboxyethyl-hydroxychroman [mitochondria] => gamma-carboxyethyl-hydroxychroman [cytosol] | several | - | - | -
HMR_6455 | 5-carboxy-gamma-chromanol [mitochondria] + H+ [mitochondria] => 5-carboxy-gamma-chromanol [cytosol] + H+ [cytosol] | several | - | - | -
HMR_6469 | 13-carboxy-gamma-tocopherol [cytosol] => 13-carboxy-gamma-tocopherol [mitochondria] | several | - | - | -
HMR_6481 | 13-carboxy-alpha-tocopherol [cytosol] => 13-carboxy-alpha-tocopherol [mitochondria] | several | - | - | -
HMR_6513 | FAD [mitochondria] + FADH2 [cytosol] => FAD [cytosol] + FADH2 [mitochondria] | several | - | - | -
HMR_7638 | H+ [cytosol] => H+ [mitochondria] | several | - | SLC25A14 or UCP1 or SLC25A27 or UCP3 or UCP2 | -
HMR_7769 | SAH [cytosol] + SAM [mitochondria] => SAH [mitochondria] + SAM [cytosol] | several | - | SLC25A26 | -
HMR_7833 | ATP [mitochondria] + dTTP [cytosol] => ATP [cytosol] + dTTP [mitochondria] | several | - | SLC25A19 | -
HMR_7834 | ADP [mitochondria] + dTTP [cytosol] => ADP [cytosol] + dTTP [mitochondria] | several | - | SLC25A19 | -
HMR_7845 | ADP [mitochondria] + dCTP [cytosol] => ADP [cytosol] + dCTP [mitochondria] | several | - | SLC25A19 | -
HMR_7846 | ATP [mitochondria] + dCTP [cytosol] => ATP [cytosol] + dCTP [mitochondria] | several | - | SLC25A19 | -
HMR_7914 | 10-formyl-THF-glu(5) [mitochondria] => 10-formyl-THF-glu(5) [cytosol] | several | - | - | -
HMR_7917 | 10-formyl-THF-glu(6) [mitochondria] => 10-formyl-THF-glu(6) [cytosol] | several | - | - | -
HMR_7923 | 10-formyl-THF-glu(7) [mitochondria] => 10-formyl-THF-glu(7) [cytosol] | several | - | - | -
HMR_8000 | (24R)-24,25-dihydroxycalciol [mitochondria] => (24R)-24,25-dihydroxycalciol [cytosol] | several | - | - | -
HMR_8001 | 24R,25-dihyoxyvitamin D2 [mitochondria] => 24R,25-dihyoxyvitamin D2 [cytosol] | several | - | - | -
HMR_8089 | L-3-amino-isobutanoate [mitochondria] => L-3-amino-isobutanoate [cytosol] | several | - | - | -
HMR_8093 | 2-oxo-3-methylvalerate [cytosol] + H+ [cytosol] => 2-oxo-3-methylvalerate [mitochondria] + H+ [mitochondria] | several | - | - | -
HMR_8099 | 4-methyl-2-oxopentanoate [cytosol] + H+ [cytosol] => 4-methyl-2-oxopentanoate [mitochondria] + H+ [mitochondria] | several | - | - | -
HMR_8120 | pentaglutamyl-folate(THF) [mitochondria] => pentaglutamyl-folate(THF) [cytosol] | several | - | - | -
HMR_8122 | hexaglutamyl-folate(DHF) [mitochondria] => hexaglutamyl-folate(DHF) [cytosol] | several | - | - | -
HMR_8124 | hexaglutamyl-folate(THF) [mitochondria] => hexaglutamyl-folate(THF) [cytosol] | several | - | - | -
HMR_8126 | heptaglutamyl-folate(DHF) [mitochondria] => heptaglutamyl-folate(DHF) [cytosol] | several | - | - | -
HMR_8128 | heptaglutamyl-folate(THF) [mitochondria] => heptaglutamyl-folate(THF) [cytosol] | several | - | - | -
HMR_8614 | cob(II)alamin [cytosol] => cob(II)alamin [mitochondria] | several | - | - | -
HMR_8627 | N-acetyl-L-aspartate [mitochondria] => N-acetyl-L-aspartate [cytosol] | several | - | - | -
HMR_8655 | calcitroic acid [mitochondria] => calcitroic acid [cytosol] | several | - | - | -
HMR_8848 | thiocyanate [mitochondria] => thiocyanate [cytosol] | several | - | - | -
HMR_8891 | sn-glycerol-3-phosphate [cytosol] => sn-glycerol-3-phosphate [mitochondria] | several | - | - | -
(reversible) | H2O2 [mitochondria] => H2O2 [cytosol] | several | - | - | -
(reversible) | GDP [mitochondria] + GTP [cytosol] => GDP [cytosol] + GTP [mitochondria] | several | - | ALDH3A1 or ALDH3B2 or ALDH1A3 | -
(reversible) | NH3 [mitochondria] => NH3 [cytosol] | several | - | - | -
(reversible) | H2O [mitochondria] => H2O [cytosol] | several | - | AQP8 | -
(reversible) | O2 [mitochondria] => O2 [cytosol] | several | - | - | -
(reversible) | CoA [mitochondria] => CoA [cytosol] | several | - | SLC25A16 | -
(reversible) | CO2 [mitochondria] => CO2 [cytosol] | several | - | - | -
(reversible) | NH4+ [mitochondria] => NH4+ [cytosol] | several | - | RHAG or RHBG or RHCG | -
(reversible) | H+ [mitochondria] + Pi [mitochondria] => H+ [cytosol] + Pi [cytosol] | several | - | SLC25A3 | -
(reversible) | ADP [mitochondria] + ATP [cytosol] => ADP [cytosol] + ATP [mitochondria] | several | - | SLC25A5 or SLC25A4 or SLC25A6 | -
(reversible) | FAD [cytosol] + FADH2 [mitochondria] => FAD [mitochondria] + FADH2 [cytosol] | several | - | - | -
(reversible) | SAH [mitochondria] + SAM [cytosol] => SAH [cytosol] + SAM [mitochondria] | several | - | SLC25A26 | -
HMR_8771 | ATP [cytosol] + GSH [cytosol] + H2O [cytosol] => ADP [cytosol] + GSH [mitochondria] + Pi [cytosol] | several | - | - | -
HMR_6391 | AKG [cytosol] + GSH [mitochondria] => AKG [mitochondria] + GSH [cytosol] | several | - | SLC25A11 | -
HMR_4237 | 2-oxoadipate [cytosol] + AKG [mitochondria] => 2-oxoadipate [mitochondria] + AKG [cytosol] | several | - | SLC25A21 | -
(reversible) | 2-oxoadipate [mitochondria] + AKG [cytosol] => 2-oxoadipate [cytosol] + AKG [mitochondria] | several | - | SLC25A21 | -
HMR_6286 | AKG [mitochondria] + citrate [cytosol] + H+ [cytosol] => AKG [cytosol] + citrate [mitochondria] + H+ [mitochondria] | several | - | SLC25A1 | -
HMR_8022 | AKG [cytosol] + L-2-aminoadipate [mitochondria] => AKG [mitochondria] + L-2-aminoadipate [cytosol] | several | - | SLC25A21 | -
HMR_6289 | AKG [mitochondria] + H+ [cytosol] + isocitrate [cytosol] => AKG [cytosol] + H+ [mitochondria] + isocitrate [mitochondria] | several | - | SLC25A1 | -
HMR_4851 | AKG [cytosol] + succinate [mitochondria] => AKG [mitochondria] + succinate [cytosol] | several | - | SLC25A10 | -
HMR_6293 | AKG [mitochondria] + cis-aconitate [cytosol] + H+ [cytosol] => AKG [cytosol] + cis-aconitate [mitochondria] + H+ [mitochondria] | several | - | SLC25A1 | -
HMR_4852 | AKG [cytosol] + malate [mitochondria] => AKG [mitochondria] + malate [cytosol] | several | - | SLC25A11 | -
(reversible) | AKG [mitochondria] + L-2-aminoadipate [cytosol] => AKG [cytosol] + L-2-aminoadipate [mitochondria] | several | - | SLC25A21 | -
HMR_6330 | AKG [cytosol] + Pi [mitochondria] => AKG [mitochondria] + Pi [cytosol] | several | - | SLC25A10 | -
(reversible) | AKG [mitochondria] + succinate [cytosol] => AKG [cytosol] + succinate [mitochondria] | several | - | SLC25A10 | -
HMR_4854 | fumarate [cytosol] + succinate [mitochondria] => fumarate [mitochondria] + succinate [cytosol] | several | - | SLC25A10 | -
HMR_3971 | fumarate [mitochondria] + Pi [cytosol] => fumarate [cytosol] + Pi [mitochondria] | several | - | SLC25A10 | -
HMR_4855 | fumarate [cytosol] + malate [mitochondria] => fumarate [mitochondria] + malate [cytosol] | several | - | SLC25A11 | -
(reversible) | fumarate [mitochondria] + succinate [cytosol] => fumarate [cytosol] + succinate [mitochondria] | several | - | SLC25A10 | -
HMR_6521 | fumarate [cytosol] + thiosulfate [mitochondria] => fumarate [mitochondria] + thiosulfate [cytosol] | several | - | SLC25A10 | -
(reversible) | fumarate [mitochondria] + malate [cytosol] => fumarate [cytosol] + malate [mitochondria] | several | - | SLC25A11 | -
HMR_8741 | fumarate [cytosol] + sulfite [mitochondria] => fumarate [mitochondria] + sulfite [cytosol] | several | - | SLC25A10 | -
(reversible) | fumarate [mitochondria] + thiosulfate [cytosol] => fumarate [cytosol] + thiosulfate [mitochondria] | several | - | SLC25A10 | -
HMR_8742 | fumarate [cytosol] + sulfate [mitochondria] => fumarate [mitochondria] + sulfate [cytosol] | several | - | SLC25A10 | -
(reversible) | fumarate [mitochondria] + sulfite [cytosol] => fumarate [cytosol] + sulfite [mitochondria] | several | - | SLC25A10 | -
(reversible) | fumarate [cytosol] + Pi [mitochondria] => fumarate [mitochondria] + Pi [cytosol] | several | - | SLC25A10 | -
(reversible) | fumarate [mitochondria] + sulfate [cytosol] => fumarate [cytosol] + sulfate [mitochondria] | several | - | SLC25A10 | -
HMR_4863 | succinate [cytosol] + sulfate [mitochondria] => succinate [mitochondria] + sulfate [cytosol] | several | - | - | -
HMR_4862 | Pi [cytosol] + succinate [mitochondria] => Pi [mitochondria] + succinate [cytosol] | several | - | SLC25A10 | -
HMR_4864 | succinate [cytosol] + sulfite [mitochondria] => succinate [mitochondria] + sulfite [cytosol] | several | - | SLC25A10 | -
HMR_6287 | citrate [cytosol] + H+ [cytosol] + succinate [mitochondria] => citrate [mitochondria] + H+ [mitochondria] + succinate [cytosol] | several | - | SLC25A1 | -
HMR_4971 | citrate [mitochondria] + PEP [cytosol] => citrate [cytosol] + PEP [mitochondria] | several | - | SLC25A1 | -
HMR 4964 | citrate [cytosol] + H+ [cytosol] + malate [mitochondria] => citrate [mitochondria] + H+ [mitochondria] + malate [cytosol] | several | - | SLC25A1 | -
Citratetransporter,mitochondrial | citrate [mitochondria] => citrate [cytosol] | several | - | - | -
HMR_4972 | citrate [cytosol] + isocitrate [mitochondria] => citrate [mitochondria] + isocitrate [cytosol] | several | - | SLC25A1 | -
HMR_6276 | cis-aconitate [cytosol] + citrate [mitochondria] => cis-aconitate [mitochondria] + citrate [cytosol] | several | - | SLC25A1 | -
HMR_6298 | cis-aconitate [mitochondria] + PEP [cytosol] => cis-aconitate [cytosol] + PEP [mitochondria] | several | - | SLC25A1 | -
HMR_6277 | cis-aconitate [cytosol] + isocitrate [mitochondria] => cis-aconitate [mitochondria] + isocitrate [cytosol] | several | - | SLC25A1 | -
(reversible) | cis-aconitate [mitochondria] + citrate [cytosol] => cis-aconitate [cytosol] + citrate [mitochondria] | several | - | SLC25A1 | -
HMR_6294 | cis-aconitate [cytosol] + H+ [cytosol] + succinate [mitochondria] => cis-aconitate [mitochondria] + H+ [mitochondria] + succinate [cytosol] | several | - | SLC25A1 | -
(reversible) | cis-aconitate [mitochondria] + isocitrate [cytosol] => cis-aconitate [cytosol] + isocitrate [mitochondria] | several | - | SLC25A1 | -
HMR_6295 | cis-aconitate [cytosol] + H+ [cytosol] + malate [mitochondria] => cis-aconitate [mitochondria] + H+ [mitochondria] + malate [cytosol] | several | - | SLC25A1 | -
HMR_4867 | malate [cytosol] + sulfate [mitochondria] => malate [mitochondria] + sulfate [cytosol] | several | - | SLC25A10 | -
HMR_3949 | malate [mitochondria] + OAA [cytosol] => malate [cytosol] + OAA [mitochondria] | several | - | - | -
HMR_4868 | malate [cytosol] + sulfite [mitochondria] => malate [mitochondria] + sulfite [cytosol] | several | - | SLC25A10 | -
HMR_4865 | malate [mitochondria] + Pi [cytosol] => malate [cytosol] + Pi [mitochondria] | several | - | SLC25A10 | -
HMR_6522 | malate [cytosol] + thiosulfate [mitochondria] => malate [mitochondria] + thiosulfate [cytosol] | several | - | SLC25A10 | -
HMR_6291 | H+ [cytosol] + isocitrate [cytosol] + malate [mitochondria] => H+ [mitochondria] + isocitrate [mitochondria] + malate [cytosol] | several | - | SLC25A1 | -
HMR_6297 | isocitrate [mitochondria] + PEP [cytosol] => isocitrate [cytosol] + PEP [mitochondria] | several | - | SLC25A1 | -
HMR_6290 | H+ [cytosol] + isocitrate [cytosol] + succinate [mitochondria] => H+ [mitochondria] + isocitrate [mitochondria] + succinate [cytosol] | several | - | SLC25A1 | -
(reversible) | Pi [mitochondria] + succinate [cytosol] => Pi [cytosol] + succinate [mitochondria] | several | - | SLC25A10 | -
(reversible) | succinate [mitochondria] + sulfate [cytosol] => succinate [cytosol] + sulfate [mitochondria] | several | - | - | -
HMR_4871 | malonate [cytosol] + sulfate [mitochondria] => malonate [mitochondria] + sulfate [cytosol] | several | - | SLC25A10 | -
HMR_4870 | malonate [mitochondria] + Pi [cytosol] => malonate [cytosol] + Pi [mitochondria] | several | - | SLC25A10 | -
HMR_4872 | malonate [cytosol] + sulfite [mitochondria] => malonate [mitochondria] + sulfite [cytosol] | several | - | SLC25A10 | -
(reversible) | malonate [mitochondria] + sulfate [cytosol] => malonate [cytosol] + sulfate [mitochondria] | several | - | SLC25A10 | -
(reversible) | malonate [cytosol] + Pi [mitochondria] => malonate [mitochondria] + Pi [cytosol] | several | - | SLC25A10 | -
(reversible) | malonate [mitochondria] + sulfite [cytosol] => malonate [cytosol] + sulfite [mitochondria] | several | - | SLC25A10 | -
HMR_4184 | 2 ferricytochrome C [mitochondria] + H2O [cytosol] + sulfite [cytosol] => 2 ferrocytochrome C [mitochondria] + 2 H+ [cytosol] + sulfate [cytosol] | several | - | - | -
(reversible) | malate [mitochondria] + sulfate [cytosol] => malate [cytosol] + sulfate [mitochondria] | several | - | SLC25A10 | -
(reversible) | AKG [mitochondria] + malate [cytosol] => AKG [cytosol] + malate [mitochondria] | several | - | SLC25A11 | -
(reversible) | malate [mitochondria] + sulfite [cytosol] => malate [cytosol] + sulfite [mitochondria] | several | - | SLC25A10 | -
(reversible) | malate [cytosol] + Pi [mitochondria] => malate [mitochondria] + Pi [cytosol] | several | - | SLC25A10 | -
(reversible) | malate [mitochondria] + thiosulfate [cytosol] => malate [cytosol] + thiosulfate [mitochondria] | several | - | SLC25A10 | -
(reversible) | succinate [mitochondria] + sulfite [cytosol] => succinate [cytosol] + sulfite [mitochondria] | several | - | SLC25A10 | -
HMR_6292 | H+ [cytosol] + isocitrate [cytosol] + oxalate [mitochondria] => H+ [mitochondria] + isocitrate [mitochondria] + oxalate [cytosol] | several | - | SLC25A1 | -
(reversible) | oxalate [cytosol] + Pi [mitochondria] => oxalate [mitochondria] + Pi [cytosol] | several | - | SLC25A10 | -
HMR_6288 | citrate [cytosol] + H+ [cytosol] + oxalate [mitochondria] => citrate [mitochondria] + H+ [mitochondria] + oxalate [cytosol] | several | - | SLC25A1 | -
(reversible) | citrate [mitochondria] + isocitrate [cytosol] => citrate [cytosol] + isocitrate [mitochondria] | several | - | SLC25A1 | -
(reversible) | citrate [cytosol] + PEP [mitochondria] => citrate [mitochondria] + PEP [cytosol] | several | - | SLC25A1 | -
HMR_6296 | cis-aconitate [cytosol] + H+ [cytosol] + oxalate [mitochondria] => cis-aconitate [mitochondria] + H+ [mitochondria] + oxalate [cytosol] | several | - | SLC25A1 | -
HMR_6331 | oxalate [mitochondria] + Pi [cytosol] => oxalate [cytosol] + Pi [mitochondria] | several | - | SLC25A10 | -
(reversible) | isocitrate [cytosol] + PEP [mitochondria] => isocitrate [mitochondria] + PEP [cytosol] | several | - | SLC25A1 | -
(reversible) | cis-aconitate [cytosol] + PEP [mitochondria] => cis-aconitate [mitochondria] + PEP [cytosol] | several | - | SLC25A1 | -
(reversible) | AKG [mitochondria] + Pi [cytosol] => AKG [cytosol] + Pi [mitochondria] | several | - | SLC25A10 | -
(reversible) | AKG [mitochondria] + GSH [cytosol] => AKG [cytosol] + GSH [mitochondria] | several | - | SLC25A11 | -
(reversible) | GSH [mitochondria] + Pi [cytosol] => GSH [cytosol] + Pi [mitochondria] | several | - | SLC25A10 | -
HMR_4940 | GSH [cytosol] + Pi [mitochondria] => GSH [mitochondria] + Pi [cytosol] | several | - | SLC25A10 | -
HMR_4738 | 2-aminoadipate 6-semialdehyde [cytosol] + L-2-aminoadipate [mitochondria] => 2-aminoadipate 6-semialdehyde [mitochondria] + L-2-aminoadipate [cytosol] | several | - | - | -
(reversible) | 2-aminoadipate 6-semialdehyde [mitochondria] + L-2-aminoadipate [cytosol] => 2-aminoadipate 6-semialdehyde [cytosol] + L-2-aminoadipate [mitochondria] | several | - | - | -
Cholate Coenzyme A Ligase | 3alpha,7alpha,12alpha-trihydroxy-5beta-cholestanate [cytosol] => 3alpha,7alpha,12alpha-trihydroxy-5beta-cholestanate [mitochondria] | several | - | SLC27A5 or SLC27A2 | -
(reversible) | 3alpha,7alpha,12alpha-trihydroxy-5beta-cholestanate [mitochondria] => 3alpha,7alpha,12alpha-trihydroxy-5beta-cholestanate [cytosol] | several | - | SLC27A5 or SLC27A2 | -
HMR_1679 | 5beta-cholestane-3alpha,7alpha-diol [cytosol] => 5beta-cholestane-3alpha,7alpha-diol [mitochondria] | several | - | - | -
(reversible) | 5beta-cholestane-3alpha,7alpha-diol [mitochondria] => 5beta-cholestane-3alpha,7alpha-diol [cytosol] | several | - | - | -
HMR_1694 | 3alpha,7alpha-dihydroxy-5beta-cholestanate [cytosol] => 3alpha,7alpha-dihydroxy-5beta-cholestanate [mitochondria] | several | - | ACAA1 or HADHB or MYO5B or ACAA2 | -
(reversible) | 3alpha,7alpha-dihydroxy-5beta-cholestanate [mitochondria] => 3alpha,7alpha-dihydroxy-5beta-cholestanate [cytosol] | several | - | ACAA1 or HADHB or MYO5B or ACAA2 | -
HMR 1764 | 27-hydroxycholesterol [cytosol] => 27-hydroxycholesterol [mitochondria] | several | - | - | -
(reversible) | 27-hydroxycholesterol [mitochondria] => 27-hydroxycholesterol [cytosol] | several | - | - | -
HMR_1772 | 5beta-cholestane-3alpha,7alpha,12alpha,26-tetrol [cytosol] => 5beta-cholestane-3alpha,7alpha,12alpha,26-tetrol [mitochondria] | several | - | - | -
(reversible) | 5beta-cholestane-3alpha,7alpha,12alpha,26-tetrol [mitochondria] => 5beta-cholestane-3alpha,7alpha,12alpha,26-tetrol [cytosol] | several | - | - | -
HMR_0157 | butyryl-CoA [cytosol] => butyryl-CoA [mitochondria] | several | - | - | -
HMR_0158 | butyryl-CoA [mitochondria] + L-carnitine [cytosol] => butyryl-CoA [cytosol] + L-carnitine [mitochondria] | several | - | ELOVL5 or AGPAT4 or PNPLA3 or TAZ or LPCAT3 or LPGAT1 or MBOAT7 or ESCO1 or MBOAT2 or EGFR or OXSM or AGPAT3 or SLC33A1 or ELOVL6 or ESCO2 or LPCAT4 or HYAL3 or ELOVL2 | -
(reversible) | butyryl-CoA [cytosol] + L-carnitine [mitochondria] => butyryl-CoA [mitochondria] + L-carnitine [cytosol] | several | - | ELOVL5 or AGPAT4 or PNPLA3 or TAZ or LPCAT3 or LPGAT1 or MBOAT7 or ESCO1 or MBOAT2 or EGFR or OXSM or AGPAT3 or SLC33A1 or ELOVL6 or ESCO2 or LPCAT4 or HYAL3 or ELOVL2 | -
HMR_2590 | L-carnitine [cytosol] => L-carnitine [mitochondria] | several | - | SLC25A20 or SLC22A5 | -
HMR 0166 | pentanoyl-CoA [cytosol] => pentanoyl-CoA [mitochondria] | several | - | - | -
(reversible) | pentanoyl-CoA [mitochondria] => pentanoyl-CoA [cytosol] | several | - | - | -
HMR_0169 | hexanoyl-CoA [cytosol] => hexanoyl-CoA [mitochondria] | several | - | - | -
(reversible) | hexanoyl-CoA [mitochondria] => hexanoyl-CoA [cytosol] | several | - | - | -
HMR 0172 | heptanoyl-CoA [cytosol] => heptanoyl-CoA [mitochondria] | several | - | - | -
(reversible) | heptanoyl-CoA [mitochondria] => heptanoyl-CoA [cytosol] | several | - | - | -
HMR_0175 | octanoyl-CoA [cytosol] => octanoyl-CoA [mitochondria] | several | - | - | -
(reversible) | octanoyl-CoA [mitochondria] => octanoyl-CoA [cytosol] | several | - | - | -
HMR 0178 | nonanoyl-CoA [cytosol] => nonanoyl-CoA [mitochondria] | several | - | - | -
(reversible) | nonanoyl-CoA [mitochondria] => nonanoyl-CoA [cytosol] | several | - | - | -
HMR 0182 | decanoyl-CoA [cytosol] => decanoyl-CoA [mitochondria] | several | - | - | -
(reversible) | decanoyl-CoA [mitochondria] => decanoyl-CoA [cytosol] | several | - | - | -
HMR 0185 | undecanoyl-CoA [cytosol] => undecanoyl-CoA [mitochondria] | several | - | - | -
(reversible) | undecanoyl-CoA [mitochondria] => undecanoyl-CoA [cytosol] | several | - | - | -
HMR_0446 | glycerol [cytosol] => glycerol [mitochondria] | several | - | - | -
(reversible) | glycerol [mitochondria] => glycerol [cytosol] | several | - | - | -
HMR 0587 | CL pool [cytosol] => CL pool [mitochondria] | several | - | - | -
(reversible) | CL pool [mitochondria] => CL pool [cytosol] | several | - | - | -
HMR 0962 | 5(S)-HPETE [cytosol] => 5(S)-HPETE [mitochondria] | several | - | - | -
(reversible) | 5(S)-HPETE [mitochondria] => 5(S)-HPETE [cytosol] | several | - | - | -
HMR_1145 | 5-oxo-6-trans-LTB4 [cytosol] => 5-oxo-6-trans-LTB4 [mitochondria] | several | - | - | -
(reversible) | 5-oxo-6-trans-LTB4 [mitochondria] => 5-oxo-6-trans-LTB4 [cytosol] | several | - | - | -
HMR_1173 | 3-oxo-10(R)-hydroxy-octadeca-(6E,8E,12Z)-trienoate [cytosol] => 3-oxo-10(R)-hydroxy-octadeca-(6E,8E,12Z)-trienoate [mitochondria] | several | - | - | -
(reversible) | 3-oxo-10(R)-hydroxy-octadeca-(6E,8E,12Z)-trienoate [mitochondria] => 3-oxo-10(R)-hydroxy-octadeca-(6E,8E,12Z)-trienoate [cytosol] | several | - | - | -
HMR_1187 | 5-oxo-(6E)-12-epi-LTB4 [cytosol] => 5-oxo-(6E)-12-epi-LTB4 [mitochondria] | several | - | - | -
(reversible) | 5-oxo-(6E)-12-epi-LTB4 [mitochondria] => 5-oxo-(6E)-12-epi-LTB4 [cytosol] | several | - | - | -
HMR_1215 | 3-oxo-10(S)-hydroxy-octadeca-(6E,8E,12Z)-trienoate [cytosol] => 3-oxo-10(S)-hydroxy-octadeca-(6E,8E,12Z)-trienoate [mitochondria] | several | - | - | -
(reversible) | 3-oxo-10(S)-hydroxy-octadeca-(6E,8E,12Z)-trienoate [mitochondria] => 3-oxo-10(S)-hydroxy-octadeca-(6E,8E,12Z)-trienoate [cytosol] | several | - | - | -
HMR 1243 | 20-COOH-10,11-dihydro-LTB4 [cytosol] => 20-COOH-10,11-dihydro-LTB4 [mitochondria] | several | - | - | -
(reversible) | 20-COOH-10,11-dihydro-LTB4 [mitochondria] => 20-COOH-10,11-dihydro-LTB4 [cytosol] | several | - | - | -
HMR 1284 | 10,11-dihydro-12-epi-LTB4 [cytosol] => 10,11-dihydro-12-epi-LTB4 [mitochondria] | several | - | - | -
(reversible) | 10,11-dihydro-12-epi-LTB4 [mitochondria] => 10,11-dihydro-12-epi-LTB4 [cytosol] | several | - | - | -
HMR_1572 | HMG-CoA [cytosol] => HMG-CoA [mitochondria] | several | - | - | -
(reversible) | HMG-CoA [mitochondria] => HMG-CoA [cytosol] | several | - | - | -
HMR_1602 | 5beta-cholestan-3alpha,7alpha,12alpha-triol [cytosol] => 5beta-cholestan-3alpha,7alpha,12alpha-triol [mitochondria] | several | - | - | -
(reversible) | 5beta-cholestan-3alpha,7alpha,12alpha-triol [mitochondria] => 5beta-cholestan-3alpha,7alpha,12alpha-triol [cytosol] | several | - | - | -
HMR_1915 | cholesterol [cytosol] => cholesterol [mitochondria] | several | - | - | -
(reversible) | cholesterol [mitochondria] => cholesterol [cytosol] | several | - | - | -
(reversible) | cholesterol [mitochondria] => cholesterol [lysosome] | several | - | STARD3 | -
HMR_5046 | cholesterol [lysosome] => cholesterol [mitochondria] | several | - | STARD3 | -
HMR_1925 | cholesterol-STAR [cytosol] => cholesterol-STAR [mitochondria] | several | - | - | -
(reversible) | cholesterol-STAR [mitochondria] => cholesterol-STAR [cytosol] | several | - | - | -
HMR_1936 | pregnenolone [cytosol] => pregnenolone [mitochondria] | several | - | - | -
(reversible) | pregnenolone [mitochondria] => pregnenolone [cytosol] | several | - | - | -
HMR_1997 | cortisol [cytosol] => cortisol [mitochondria] | several | - | - | -
(reversible) | cortisol [mitochondria] => cortisol [cytosol] | several | - | - | -
HMR_2065 | estrone-2,3-quinone [cytosol] => estrone-2,3-quinone [mitochondria] | several | - | - | -
(reversible) | estrone-2,3-quinone [mitochondria] => estrone-2,3-quinone [cytosol] | several | - | - | -
HMR_2080 | estrone-3,4-quinone [cytosol] => estrone-3,4-quinone [mitochondria] | several | - | - | -
(reversible) | estrone-3,4-quinone [mitochondria] => estrone-3,4-quinone [cytosol] | several | - | - | -
HMR_2094 | 17beta-estradiol-3,4-quinone [cytosol] + H+ [cytosol] => 17beta-estradiol-3,4-quinone [mitochondria] + H+ [mitochondria] | several | - | - | -
(reversible) | 17beta-estradiol-3,4-quinone [mitochondria] + H+ [mitochondria] => 17beta-estradiol-3,4-quinone [cytosol] + H+ [cytosol] | several | - | - | -
HMR_2105 | 17beta-estradiol-2,3-quinone [cytosol] => 17beta-estradiol-2,3-quinone [mitochondria] | several | - | - | -
(reversible) | 17beta-estradiol-2,3-quinone [mitochondria] => 17beta-estradiol-2,3-quinone [cytosol] | several | - | - | -
HMR_2116 | H+ [cytosol] + vitamin D3 [cytosol] => H+ [mitochondria] + vitamin D3 [mitochondria] | several | - | FOSL1 or FRA1I | -